bin_055 (David-Lee86/min-com-choc): ceramide de novo biosynthesis
Organism: an organism or community that the file does not name
4 reactions and 3 genes.

- palmitoyl-CoA + L-serine + H+ → 3-dehydrosphinganine + CO2 + CoA in the cytosol. Palmitoyl-CoA:L-serine C-palmitoyltransferase (decarboxylating), no gene assigned.
- 3-dehydrosphinganine + NADPH + H+ → sphinganine + NADP+ in the cytosol. Sphinganine:NADP+ 3-oxidoreductase, encoded by (bin_055_contig4_40391_40945_-) or (bin_055_contig4_40969_41352_-).
- an acyl-CoA + sphinganine → a dihydroceramide + CoA + H+ in the cytosol. sphingosine N-acyltransferase, encoded by bin_055_contig4_182221_183171_-.
- a dihydroceramide + dioxygen + 2 a ferrocytochrome b5 + 2 H+ → a sphingosine ceramide + 2 a ferricytochrome b5 + 2 H2O in the cytosol. RXN-16332, no gene assigned.

Genes: bin_055_contig4_40391_40945_-, bin_055_contig4_40969_41352_-, bin_055_contig4_182221_183171_-